Cofactor and Prosthetic Group Metabolism in an organism or community that the file does not name
Subsystem of SRR9274610.asm1 (Gibbons-Lab/2021_microbiome_course_data), a genome-scale metabolic model of an organism or community that the file does not name. It holds 20 reactions and 24 genes.
The model file names no subsystems; reactions are grouped by the subsystem or pathway that their identifiers have in BiGG, VMH, KEGG or MetaCyc, so a group may be only a fragment of its pathway.

1. Alkaline phosphatase (Dihydroneopterin)
   2-Amino-4-hydroxy-6-(erythro-1,2,3-trihydroxypropyl)dihydropteridine triphosphate + 3 H2O -> Dihydroneopterin + 2 H+ + 3 Phosphate  (cytosol)
   Genes: k141_122_96

2. GTP cyclohydrolase II
   GTP + 3 H2O -> 2 5 Diamino 6 hydroxy 4 5 phosphoribosylamino pyrimidine + Formate + 2 H+ + Diphosphate  (cytosol)
   Genes: k141_14_10

3. ATP:GTP 3'-diphosphotransferase, EC 2.7.6.5
   ATP + GTP -> AMP + Guanosine 3'-diphosphate 5'-triphosphate + H+  (cytosol)
   Genes: k141_32_26
   Rhea 22088, 22089; KEGG R00429; MetaNetX MNXR100457

4. Lipoate-ATP adenylate transferase
   ATP + H+ + Lipoate -> Lipoyl-AMP + Diphosphate  (cytosol)
   Genes: k141_137_65

5. Nicotinamide ribonucleotide phosphohydrolase
   H2O + NMN -> Phosphate + N Ribosylnicotinamide  (cytosol)
   Genes: k141_158_13

6. Purine-nucleoside phosphorylase
   Phosphate + N Ribosylnicotinamide <-> Nicotinamide + Alpha-D-Ribose 1-phosphate + H+  (cytosol)
   Genes: k141_75_26

7. Nucleotide phosphatase
   Nicotinate D-ribonucleoside + Phosphate <-> Nicotinate + Alpha-D-Ribose 1-phosphate + H+  (cytosol)
   Genes: k141_75_26

8. Pantothenate synthase
   Beta-Alanine + ATP + (R)-Pantoate -> AMP + (R)-Pantothenate + Diphosphate + H+  (cytosol)
   Genes: k141_177_148

9. Phosphopantothenate-cysteine ligase
   D-4'-Phosphopantothenate + CTP + L-Cysteine -> N-((R)-4-Phosphopantothenoyl)-L-cysteine + CMP + Diphosphate + H+  (cytosol)
   Genes: k141_95_6

10. Pyridoxal kinase
   ATP + Pyridoxal -> ADP + Pyridoxal 5'-phosphate + H+  (cytosol)
   Genes: k141_125_50

11. Riboflavin kinase
   ATP + Riboflavin C17H20N4O6 -> ADP + FMN C17H19N4O9P + H+  (cytosol)
   Genes: k141_79_57

12. FMN adenylyltransferase
   ATP + FMN C17H19N4O9P + H+ -> Flavin adenine dinucleotide oxidized + Diphosphate  (cytosol)
   Genes: k141_79_57

13. Riboflavin synthase
   4-(1-D-Ribitylamino)-5-aminouracil + 3,4-dihydroxy-2-butanone 4-phosphate -> 6,7-Dimethyl-8-(1-D-ribityl)lumazine + 2 H2O + Phosphate  (cytosol)
   Genes: k141_177_201

14. Staphyloferrin A Mediated Iron Acquisition
   Fe2+ + Staphyloferrin A <-> Iron bound extracellular staphyloferrin A  (extracellular space)
   Genes: k141_88_39

15. Staphyloferrin B Mediated Iron Acquisition
   Fe2+ + Staphyloferrin B <-> Iron bound extracellular staphyloferrin B  (extracellular space)
   Genes: k141_88_39

16. Superoxide dismutase
   2 Superoxide anion + 2 H+ -> Hydrogen peroxide + O2  (cytosol)
   Genes: k141_125_236

17. Hydrogen peroxide reductase (thioredoxin), EC 1.11.1.15, 1.11.1.16
   Hydrogen peroxide + Reduced thioredoxin -> 2 H2O + Oxidized thioredoxin  (cytosol)
   Genes: k141_106_166 or k141_13_54 or k141_163_14 or k141_44_47 or k141_51_197 or (k141_13_54 and k141_42_50) or (k141_163_14 and k141_44_47) or (k141_163_14 and k141_51_197) or (k141_42_50 and k141_51_197) or (k141_13_54 and k141_44_46 and k141_44_47) or (k141_163_14 and k141_44_47 and k141_51_197)
   MetaNetX MNXR104815

18. Glycine-cleavage complex
   GcvH N6-(lipoyl)lysine + Glycine + H+ -> CO2 + S-Aminomethyldihydrolipoylprotein (gcvH)  (cytosol)
   Genes: k141_71_157 and k141_79_30

19. Glycine cleavage complex
   S-Aminomethyldihydrolipoylprotein (gcvH) + 5,6,7,8-Tetrahydrofolate -> Dihydrolipolprotein (gcvH) + 5,10-Methylenetetrahydrofolate + Ammonium  (cytosol)
   Genes: k141_42_31 and k141_79_30

20. Glycine-cleavage complex
   Dihydrolipolprotein (gcvH) + Nicotinamide adenine dinucleotide <-> GcvH N6-(lipoyl)lysine + H+ + Nicotinamide adenine dinucleotide - reduced  (cytosol)
   Genes: k141_23_50 and k141_79_30